Thiamine metabolism in Lacticaseibacillus rhamnosus
Subsystem of Lactobacillus rhamnosus strain BFE5264 (Tjmoutinho/Lactobacillus), a genome-scale metabolic model of Lacticaseibacillus rhamnosus. It holds 7 reactions and 8 genes.
The model file names no subsystems; reactions are grouped by the subsystem or pathway that their identifiers have in BiGG, VMH, KEGG or MetaCyc, so a group may be only a fragment of its pathway.

1. ATP:thiamine diphosphotransferase, EC 2.7.6.2
   ATP + Thiamin ⇌ AMP + TPP + H+  (cytosol)
   Genes: 47715_._247_._peg_._818

2. ATP:thiamin-phosphate phosphotransferase, EC 2.7.4.16
   ATP + H+ + Thiamine phosphate ⇌ ADP + TPP  (cytosol)
   Genes: 47715_._247_._peg_._243

3. Thiamin hydrolase, EC 3.5.99.2
   H2O + Thiamin → H+ + Toxopyrimidine + 4-Methyl-5--2-hydroxyethyl-thiazole  (cytosol)
   Genes: 47715_._247_._peg_._2611 or 47715_._247_._peg_._2201

4. ATP:4-amino-5-hydroxymethyl-2-methylpyrimidine 5-phosphotransferase, EC 2.7.1.49
   ATP + Toxopyrimidine ⇌ ADP + H+ + 4-Amino-5-phosphomethyl-2-methylpyrimidine  (cytosol)
   Genes: 47715_._247_._peg_._2615 or 47715_._247_._peg_._2894

5. ATP:4-amino-2-methyl-5-phosphomethylpyrimidine phosphotransferase, EC 2.7.4.7
   ATP + H+ + 4-Amino-5-phosphomethyl-2-methylpyrimidine ⇌ ADP + 4-Amino-2-methyl-5-diphosphomethylpyrimidine  (cytosol)
   Genes: 47715_._247_._peg_._2615 or 47715_._247_._peg_._2894

6. 2-methyl-4-amino-5-hydroxymethylpyrimidine-diphosphate:4-methyl-5-(2-phosphoethyl)-thiazole 2-methyl-4-aminopyridine-5-methenyltransferase, EC 2.5.1.3
   4-Methyl-5--2-phosphoethyl-thiazole + 4-Amino-2-methyl-5-diphosphomethylpyrimidine ⇌ PPi + Thiamine phosphate  (cytosol)
   Genes: 47715_._247_._peg_._2614

7. ATP:4-methyl-5-(2-hydroxyethyl)-thiazole 2-phosphotransferase, EC 2.7.1.50
   ATP + 4-Methyl-5--2-hydroxyethyl-thiazole ⇌ ADP + H+ + 4-Methyl-5--2-phosphoethyl-thiazole  (cytosol)
   Genes: 47715_._247_._peg_._2613